One subsystem of EMBL GEMs Acinetobacter guillouiae NIPH 991, a genome-scale metabolic model of Acinetobacter guillouiae NIPH 991: 3 reactions and 5 genes.
The model file names no subsystems; reactions are grouped by the subsystem or pathway that their identifiers have in BiGG, VMH, KEGG or MetaCyc, so a group may be only a fragment of its pathway.

1. Acetyl-CoA synthase (propionate), EC 6.2.1.17
   ATP + CoA + Propionate (n-C3:0) -> AMP + Propanoyl-CoA + Diphosphate  (cytosol)
   Genes: WP_004819858.1

2. Propionyl-CoA carboxylase, EC 6.4.1.3
   ATP + Bicarbonate + Propanoyl-CoA -> ADP + H+ + (S)-Methylmalonyl-CoA + Phosphate  (cytosol)
   Genes: WP_004817874.1 and WP_004818815.1

3. (S)-Methylmalonate semialdehyde:NAD+ oxidoreductase (CoA-propanoylating), EC 1.2.1.27
   CoA + NAD+ + (S)-Methylmalonate semialdehyde -> CO2 + NADH + Propanoyl-CoA  (cytosol)
   Genes: WP_004821585.1 or WP_004822914.1

Genes: WP_004819858.1, WP_004821585.1, WP_004822914.1, WP_004817874.1, WP_004818815.1

Subsystem: Propanoate metabolism